Result_N_pharaonis_iOG654 (ankueken/SCC): Porphyrin and chlorophyll metabolism
Organism: an organism or community that the file does not name
34 reactions.
The model file names no subsystems; reactions are grouped by the subsystem or pathway that their identifiers have in BiGG, VMH, KEGG or MetaCyc, so a group may be only a fragment of its pathway.

- Cobalt-precorrin 8 <=> Cobyrinate. 5.4.1.2, no gene assigned.
- 2 H2O + 2 ATP + Cobyrinate + 2 L-Glutamine <=> Cob(II)yrinate a,c diamide + 2 ADP + 2 Orthophosphate + 2 L-Glutamate + 2 H+. 6.3.1.-, no gene assigned.
- ATP + L-Glutamate + tRNA(Glu) => Pyrophosphate + L-Glutamyl-tRNA(Glu) + AMP + H+. L-Glutamate:tRNA(Glu) ligase (AMP-forming), no gene assigned.
- NADPH + L-Glutamyl-tRNA(Glu) <=> NADP+ + tRNA(Glu) + (S)-4-Amino-5-oxopentanoate. 1.2.1.70, no gene assigned.
- 5-Aminolevulinate <=> (S)-4-Amino-5-oxopentanoate. 5.4.3.8, no gene assigned.
- 4 H2O + 4 ATP + Adenosyl cobyrinate a,c diamide + 4 L-Glutamine <=> Adenosyl cobyrinate hexaamide + 4 ADP + 4 Orthophosphate + 4 L-Glutamate + 4 H+. 6.3.5.10, no gene assigned.
- Adenosyl cobyrinate hexaamide + ATP + D-1-Aminopropan-2-ol O-phosphate <=> Adenosyl cobinamide phosphate + ADP + Orthophosphate + H+. 6.3.1.10, no gene assigned.
- Adenosyl cobinamide + GTP <=> Adenosyl cobinamide phosphate + GDP + H+. 2.7.1.156, no gene assigned.
- Adenosyl cobinamide + ATP <=> Adenosyl cobinamide phosphate + ADP + H+. 2.7.1.156, no gene assigned.
- Adenosyl cobinamide phosphate + GTP <=> Pyrophosphate + Adenosine-GDP-cobinamide. 2.7.7.62, no gene assigned.
- Adenosine-GDP-cobinamide + alpha-Ribazole => Cobamide coenzyme + GMP + H+. 2.7.8.26, no gene assigned.
- Adenosyl cobyrinate hexaamide + 1-Aminopropan-2-ol <=> Adenosyl cobinamide + H2O. 6.3.1.10, no gene assigned.
- Cob(II)yrinate a,c diamide + NADH <=> Cob(I)yrinate a,c diamide + NAD+ + H+. 1.16.8.1, no gene assigned.
- Cob(I)yrinate a,c diamide + H2O + ATP <=> Pyrophosphate + Adenosyl cobyrinate a,c diamide + Orthophosphate + H+. 2.5.1.17, no gene assigned.
- NADPH + Cobalt-precorrin 6 + H+ <=> NADP+ + Cobalt-dihydro-precorrin 6. 1.3.1.54, no gene assigned.
- Siroheme + 2 H+ <=> Sirohydrochlorin + Iron. 4.99.1.4, no gene assigned.
- Sirohydrochlorin + Cobalt <=> Cobalt-precorrin 2 + 2 H+. 4.99.1.3, no gene assigned.
- S-Adenosyl-L-methionine + Cobalt-precorrin 2 + H+ <=> Cobalt-precorrin 3 + S-Adenosyl-L-homocysteine. 2.1.1.130, no gene assigned.
- S-Adenosyl-L-methionine + Cobalt-precorrin 4 <=> Cobalt-precorrin 5 + S-Adenosyl-L-homocysteine. 2.1.1.133, no gene assigned.
- S-Adenosyl-L-methionine + Cobalt-precorrin 3 <=> Cobalt-precorrin 4 + S-Adenosyl-L-homocysteine. 2.1.1.131, no gene assigned.
- 2 S-Adenosyl-L-methionine + Uroporphyrinogen III <=> Precorrin 2 + 2 S-Adenosyl-L-homocysteine + 2 H+. 2.1.1.107, no gene assigned.
- NAD+ + Precorrin 2 <=> NADH + Sirohydrochlorin + H+. 1.3.1.76, no gene assigned.
- L-Threonine <=> L-Threonine O-3-phosphate. -, no gene assigned.
- L-Threonine O-3-phosphate + 2 H+ <=> CO2 + D-1-Aminopropan-2-ol O-phosphate. 4.1.1.81, no gene assigned.
- 2 5-Aminolevulinate <=> Porphobilinogen + 2 H2O. 4.2.1.24, no gene assigned.
- 4 Porphobilinogen + H2O <=> 4 NH3 + Hydroxymethylbilane. 2.5.1.61, no gene assigned.
- Hydroxymethylbilane <=> H2O + Uroporphyrinogen III. 4.2.1.75, no gene assigned.
- Uroporphyrinogen III + 4 H+ <=> Coproporphyrinogen III + 4 CO2. 4.1.1.37, no gene assigned.
- Coproporphyrinogen III + 2 S-Adenosyl-L-methionine <=> 2 CO2 + 2 5'-Deoxyadenosine + Protoporphyrinogen IX + 2 L-Methionine. 1.3.99.22, no gene assigned.
- Coproporphyrinogen III + Oxygen + 2 H+ <=> 2 CO2 + 2 H2O + Protoporphyrinogen IX. 1.3.3.3, no gene assigned.
- 3 Oxygen + 2 Protoporphyrinogen IX <=> 6 H2O + 2 Protoporphyrin. 1.3.3.4, no gene assigned.
- H2O + ATP + Magnesium + Protoporphyrin <=> ADP + Orthophosphate + Magnesium protoporphyrin + 3 H+. 6.6.1.1, no gene assigned.
- Dimethylbenzimidazole + Nicotinate D-ribonucleotide => Nicotinate + N1-(5-Phospho-alpha-D-ribosyl)-5,6-dimethylbenzimidazole + H+. Nicotinate-nucleotide:dimethylbenzimidazole, no gene assigned.
- H2O + N1-(5-Phospho-alpha-D-ribosyl)-5,6-dimethylbenzimidazole => Orthophosphate + alpha-Ribazole. 3.1.3.73, no gene assigned.